GCF_027687515.1 (pascalaldo/bigg_models_data): Fructose and mannose metabolism
Organism: an organism or community that the file does not name
7 reactions and 13 genes.
The model file names no subsystems; reactions are grouped by the subsystem or pathway that their identifiers have in BiGG, VMH, KEGG or MetaCyc, so a group may be only a fragment of its pathway.

reaction | equation | compartment | EC | gene rule | PMID
A6PAG | ATP + D-Galactose => ADP + D-Galactose 6-phosphate + H+ | cytosol | - | CLOINNGCF_027687515_13490 | -
A6PAG2 | ATP + Beta D-Galactose => ADP + D-Galactose 6-phosphate + H+ | cytosol | - | CLOINNGCF_027687515_13490 | -
CD6P | CTP + D-Fructose 6-phosphate => CDP + D-Fructose 1,6-bisphosphate + H+ | cytosol | - | CLOINNGCF_027687515_14735 | -
FBA2: D Fructose 1 phosphate D glyceraldehyde 3 phosphate lyase | D-Fructose 1-phosphate <=> Dihydroxyacetone phosphate + D-Glyceraldehyde | cytosol | 4.1.2.13 | CLOINNGCF_027687515_00725 or CLOINNGCF_027687515_03225 or CLOINNGCF_027687515_03280 or CLOINNGCF_027687515_04655 or CLOINNGCF_027687515_08040 or CLOINNGCF_027687515_13905 or CLOINNGCF_027687515_18960 | -
ID6P | D-Fructose 6-phosphate + ITP => D-Fructose 1,6-bisphosphate + H+ + IDP | cytosol | - | CLOINNGCF_027687515_14735 | -
SBTD_D2: D sorbitol dehydrogenase  D fructose producing | Nicotinamide adenine dinucleotide + D-Sorbitol => D-Fructose + H+ + Nicotinamide adenine dinucleotide - reduced | cytosol | 1.1.1.14, 1.1.1.15 | CLOINNGCF_027687515_00450 or CLOINNGCF_027687515_00625 or CLOINNGCF_027687515_00685 or CLOINNGCF_027687515_04530 | -
r0191: UTP:D-fructose-6-phosphate 1-phosphotransferase EC:2.7.1.11 | D-Fructose 6-phosphate + UTP => D-Fructose 1,6-bisphosphate + H+ + UDP | cytosol | - | CLOINNGCF_027687515_14735 | -